Glycerophospholipid metabolism in Escherichia coli KTE93 (part 2 of 2)
Subsystem of AGORA2 Escherichia coli KTE93, a genome-scale metabolic model of Escherichia coli KTE93, version 2.01. It holds 204 reactions and 77 genes.

- CDP-1,2-dianteisoheptadecanoylglycerol (14-methyl-hexadecanoyl, anteiso-C17) + L-serine -> CMP + H+ + Phosphatidylserine (14-methyl-hexadecanoyl, anteiso-C17) in the cytosol. anteisoheptadecanoyl-CDPdiacylglycerol-serine O-phosphatidyltransferase (EC 2.7.8.8), encoded by A1WE_RS09205. MetaNetX MNXR28684.
- H+ + Phosphatidylserine (14-methyl-hexadecanoyl, anteiso-C17) -> CO2 + Phosphatidylethanolamine (14-methyl-hexadecanoyl, anteiso-C17) in the cytosol. anteisoheptadecanoyl-phosphatidylserine decarboxylase (EC 4.1.1.65), encoded by A1WE_RS00755 or WP_000934942.1. MetaNetX MNXR28690.
- Glycerol 3-phosphate + H+ + fa1coa,Iso-C14:0 CoA Isotetradecanoyl-CoA -> 1-isotetradecanoyl-sn-glycerol 3-phosphate (12-methyl-tridecanoyl, iso-C14) + CoA in the cytosol. isotetradecanoyl-glycerol-3-phosphate O-acyltransferase (EC 2.3.1.15), encoded by (WP_001272796.1 or A1WE_RS01425) or (A1WE_RS06440 and A1WE_RS19195). MetaNetX MNXR28664.
- 1-isotetradecanoyl-sn-glycerol 3-phosphate (12-methyl-tridecanoyl, iso-C14) + fa1coa,Iso-C14:0 CoA Isotetradecanoyl-CoA -> CoA + H+ + 1,2-diisotetradecanoyl-sn-glycerol 3-phosphate (12-methyl-tridecanoyl, iso-C14) in the cytosol. isotetradecanoyl-1-acylglycerol-3-phosphate O-acyltransferase (EC 2.3.1.51), encoded by WP_001162829.1 or WP_000965712.1 or A1WE_RS06675. MetaNetX MNXR28673.
- CTP + H+ + 1,2-diisotetradecanoyl-sn-glycerol 3-phosphate (12-methyl-tridecanoyl, iso-C14) -> CDP-1,2-diisotetradecanoylglycerol (12-methyl-tridecanoyl, iso-C14) + Diphosphate in the cytosol. isotetradecanoyl-phosphatidate cytidylyltransferase (EC 2.7.7.41), encoded by WP_000922441.1 or A1WE_RS21605. MetaNetX MNXR80503.
- CDP-1,2-diisotetradecanoylglycerol (12-methyl-tridecanoyl, iso-C14) + Glycerol 3-phosphate -> CMP + H+ + Phosphatidylglycerophosphate (12-methyltridecanoyl, iso-C14) in the cytosol. isotetradecanoyl-CDPdiacylglycerolsn-glycerol-3-phosphate 3-phosphatidyltransferase (EC 2.7.8.5), encoded by WP_001160187.1 or A1WE_RS12975. MetaNetX MNXR28718.
- H2O + Phosphatidylglycerophosphate (12-methyltridecanoyl, iso-C14) -> Phosphatidylglycerol (12-methyltridecanoyl, iso-C14) + phosphate in the cytosol. isotetradecanoyl-Phosphatidylglycerophosphate phosphohydrolase (EC 3.1.3.27), encoded by (A1WE_RS20560 or WP_000154049.1) or (A1WE_RS15570 or WP_001256550.1). MetaNetX MNXR28724.
- CDP-1,2-diisotetradecanoylglycerol (12-methyl-tridecanoyl, iso-C14) + L-serine -> CMP + H+ + Phosphatidylserine (12-methyl-tridecanoyl, iso-C14) in the cytosol. isotetradecanoyl-CDPdiacylglycerol-serine O-phosphatidyltransferase (EC 2.7.8.8), encoded by A1WE_RS09205. MetaNetX MNXR28685.
- H+ + Phosphatidylserine (12-methyl-tridecanoyl, iso-C14) -> CO2 + Phosphatidylethanolamine (12-methyl-tridecanoyl, iso-C14) in the cytosol. isotetradecanoyl-phosphatidylserine decarboxylase (EC 4.1.1.65), encoded by A1WE_RS00755 or WP_000934942.1. MetaNetX MNXR28691.
- Glycerol 3-phosphate + H+ + fa3coa,Iso-C15:0 CoA Isopentadecanoyl-CoA -> 1-isopentadecanoyl-sn-glycerol 3-phosphate (13-methyl-tetradecanoyl, iso-C15) + CoA in the cytosol. isopentadecanoyl-glycerol-3-phosphate O-acyltransferase (EC 2.3.1.15), encoded by (A1WE_RS01425 or WP_001272796.1) or (A1WE_RS19195 and A1WE_RS06440). MetaNetX MNXR28665.
- 1-isopentadecanoyl-sn-glycerol 3-phosphate (13-methyl-tetradecanoyl, iso-C15) + fa3coa,Iso-C15:0 CoA Isopentadecanoyl-CoA -> CoA + H+ + 1,2-diisopentadecanoyl-sn-glycerol 3-phosphate (13-methyl-tetradecanoyl, iso-C15) in the cytosol. isopentadecanoyl-1-acylglycerol-3-phosphate O-acyltransferase (EC 2.3.1.51), encoded by A1WE_RS06675 or WP_001162829.1 or WP_000965712.1. MetaNetX MNXR28674.
- CTP + H+ + 1,2-diisopentadecanoyl-sn-glycerol 3-phosphate (13-methyl-tetradecanoyl, iso-C15) -> CDP-1,2-diisopentadecanoylglycerol (13-methyl-tetradecanoyl, iso-C15) + Diphosphate in the cytosol. isopentadecanoyl-phosphatidate cytidylyltransferase (EC 2.7.7.41), encoded by WP_000922441.1 or A1WE_RS21605. MetaNetX MNXR80504.
- CDP-1,2-diisopentadecanoylglycerol (13-methyl-tetradecanoyl, iso-C15) + Glycerol 3-phosphate -> CMP + H+ + Phosphatidylglycerophosphate (13-methyltetradecanoyl, iso-C15) in the cytosol. isopentadecanoyl-CDPdiacylglycerolsn-glycerol-3-phosphate 3-phosphatidyltransferase (EC 2.7.8.5), encoded by WP_001160187.1 or A1WE_RS12975. MetaNetX MNXR28719.
- H2O + Phosphatidylglycerophosphate (13-methyltetradecanoyl, iso-C15) -> Phosphatidylglycerol (13-methyltetradecanoyl, iso-C15) + phosphate in the cytosol. isopentadecanoyl-Phosphatidylglycerophosphate phosphohydrolase (EC 3.1.3.27), encoded by (WP_000154049.1 or A1WE_RS20560) or (A1WE_RS15570 or WP_001256550.1). MetaNetX MNXR28725.
- CDP-1,2-diisopentadecanoylglycerol (13-methyl-tetradecanoyl, iso-C15) + L-serine -> CMP + H+ + Phosphatidylserine (13-methyl-tetradecanoyl, iso-C15) in the cytosol. isopentadecanoyl-CDPdiacylglycerol-serine O-phosphatidyltransferase (EC 2.7.8.8), encoded by A1WE_RS09205. MetaNetX MNXR28686.
- H+ + Phosphatidylserine (13-methyl-tetradecanoyl, iso-C15) -> CO2 + Phosphatidylethanolamine (13-methyl-tetradecanoyl, iso-C15) in the cytosol. isopentadecanoyl-phosphatidylserine decarboxylase (EC 4.1.1.65), encoded by A1WE_RS00755 or WP_000934942.1. MetaNetX MNXR28692.
- Glycerol 3-phosphate + H+ + fa6coa,Iso-C16:0 CoA Isohexadecanoyl-CoA -> 1-isohexadecanoyl-sn-glycerol 3-phosphate (14-methyl-pentadecanoyl, iso-C16) + CoA in the cytosol. isohexadecanoyl-glycerol-3-phosphate O-acyltransferase (EC 2.3.1.15), encoded by (WP_001272796.1 or A1WE_RS01425) or (A1WE_RS19195 and A1WE_RS06440). MetaNetX MNXR28667.
- 1-isohexadecanoyl-sn-glycerol 3-phosphate (14-methyl-pentadecanoyl, iso-C16) + fa6coa,Iso-C16:0 CoA Isohexadecanoyl-CoA -> CoA + H+ + 1,2-diisohexadecanoyl-sn-glycerol 3-phosphate (14-methyl-pentadecanoyl, iso-C16) in the cytosol. isohexadecanoyl-1-acylglycerol-3-phosphate O-acyltransferase (EC 2.3.1.51), encoded by WP_001162829.1 or WP_000965712.1 or A1WE_RS06675. MetaNetX MNXR28676.
- CTP + H+ + 1,2-diisohexadecanoyl-sn-glycerol 3-phosphate (14-methyl-pentadecanoyl, iso-C16) -> CDP-1,2-diisohexadecanoylglycerol (14-methyl-pentadecanoyl, iso-C16) + Diphosphate in the cytosol. isohexadecanoyl-phosphatidate cytidylyltransferase (EC 2.7.7.41), encoded by WP_000922441.1 or A1WE_RS21605. MetaNetX MNXR80506.
- CDP-1,2-diisohexadecanoylglycerol (14-methyl-pentadecanoyl, iso-C16) + Glycerol 3-phosphate -> CMP + H+ + Phosphatidylglycerophosphate (14-methylpentadecanoyl, iso-C16) in the cytosol. isohexadecanoyl-CDPdiacylglycerolsn-glycerol-3-phosphate 3-phosphatidyltransferase (EC 2.7.8.5), encoded by A1WE_RS12975 or WP_001160187.1. MetaNetX MNXR28721.
- H2O + Phosphatidylglycerophosphate (14-methylpentadecanoyl, iso-C16) -> Phosphatidylglycerol (14-methylpentadecanoyl, iso-C16) + phosphate in the cytosol. isohexadecanoyl-Phosphatidylglycerophosphate phosphohydrolase (EC 3.1.3.27), encoded by (WP_000154049.1 or A1WE_RS20560) or (A1WE_RS15570 or WP_001256550.1). MetaNetX MNXR28727.
- CDP-1,2-diisohexadecanoylglycerol (14-methyl-pentadecanoyl, iso-C16) + L-serine -> CMP + H+ + Phosphatidylserine (14-methyl-pentadecanoyl, iso-C16) in the cytosol. isohexadecanoyl-CDPdiacylglycerol-serine O-phosphatidyltransferase (EC 2.7.8.8), encoded by A1WE_RS09205. MetaNetX MNXR28688.
- H+ + Phosphatidylserine (14-methyl-pentadecanoyl, iso-C16) -> CO2 + Phosphatidylethanolamine (14-methyl-pentadecanoyl, iso-C16) in the cytosol. isohexadecanoyl-phosphatidylserine decarboxylase (EC 4.1.1.65), encoded by WP_000934942.1 or A1WE_RS00755. MetaNetX MNXR28694.
- Glycerol 3-phosphate + fa11coa, Iso-C17:0 CoA Isoheptadecanoyl-CoA -> 1-isoheptadecanoyl-sn-glycerol 3-phosphate (15-methyl-hexadecanoyl, iso-C17) + CoA in the cytosol. isoheptadecanoyl-glycerol-3-phosphate O-acyltransferase (EC 2.3.1.15), encoded by (WP_001272796.1 or A1WE_RS01425) or (A1WE_RS19195 and A1WE_RS06440). MetaNetX MNXR28662.
- 1-isoheptadecanoyl-sn-glycerol 3-phosphate (15-methyl-hexadecanoyl, iso-C17) + fa11coa, Iso-C17:0 CoA Isoheptadecanoyl-CoA -> CoA + 1,2-diisoheptadecanoyl-sn-glycerol 3-phosphate (15-methyl-hexadecanoyl, iso-C17) in the cytosol. isoheptadecanoyl-1-acylglycerol-3-phosphate O-acyltransferase (EC 2.3.1.51), encoded by A1WE_RS06675 or WP_000965712.1 or WP_001162829.1. MetaNetX MNXR28672.
- CTP + H+ + 1,2-diisoheptadecanoyl-sn-glycerol 3-phosphate (15-methyl-hexadecanoyl, iso-C17) -> CDP-1,2-diisoheptadecanoylglycerol (15-methyl-hexadecanoyl, iso-C17) + Diphosphate in the cytosol. isoheptadecanoyl-phosphatidate cytidylyltransferase (EC 2.7.7.41), encoded by WP_000922441.1 or A1WE_RS21605. MetaNetX MNXR80501.
- CDP-1,2-diisoheptadecanoylglycerol (15-methyl-hexadecanoyl, iso-C17) + Glycerol 3-phosphate -> CMP + H+ + Phosphatidylglycerophosphate (15-methyl-hexadecanoyl, iso-C17) in the cytosol. isoheptadecanoyl-CDPdiacylglycerolsn-glycerol-3-phosphate 3-phosphatidyltransferase (EC 2.7.8.5), encoded by WP_001160187.1 or A1WE_RS12975. MetaNetX MNXR28716.
- H2O + Phosphatidylglycerophosphate (15-methyl-hexadecanoyl, iso-C17) -> Phosphatidylglycerol (15-methyl-hexadecanoyl, iso-C17) + phosphate in the cytosol. isoheptadecanoyl-Phosphatidylglycerophosphate phosphohydrolase (EC 3.1.3.27), encoded by (A1WE_RS20560 or WP_000154049.1) or (WP_001256550.1 or A1WE_RS15570). MetaNetX MNXR28722.
- CDP-1,2-diisoheptadecanoylglycerol (15-methyl-hexadecanoyl, iso-C17) + L-serine -> CMP + H+ + Phosphatidylserine (15-methyl-hexadecanoyl, iso-C17) in the cytosol. isoheptadecanoyl-CDPdiacylglycerol-serine O-phosphatidyltransferase (EC 2.7.8.8), encoded by A1WE_RS09205. MetaNetX MNXR28683.
- H+ + Phosphatidylserine (15-methyl-hexadecanoyl, iso-C17) -> CO2 + Phosphatidylethanolamine (15-methyl-hexadecanoyl, iso-C17) in the cytosol. isoheptadecanoyl-phosphatidylserine decarboxylase (EC 4.1.1.65), encoded by A1WE_RS00755 or WP_000934942.1. MetaNetX MNXR28689.
- Glycerol 3-phosphate + NAD+ <-> Dihydroxyacetone phosphate + H+ + NADH in the cytosol. Glycerol-3-Phosphate Dehydrogenase (NAD) (EC 1.1.1.94), encoded by A1WE_RS03725 or A1WE_RS03725. MetaNetX MNXR2438.
- Dihydroxyacetone phosphate + H2O -> glycerone + phosphate in the cytosol. Alkaline Phosphatase (EC 3.1.3.1), encoded by (A1WE_RS20730 or WP_001295821.1) or WP_000114251.1. MetaNetX MNXR662.
- Acyl coenzyme A + Dihydroxyacetone phosphate <-> 1-acylglycerone 3-phosphate(2-) + CoA + H+ in the cytosol. Acyl-CoA:glycerone-phosphate O-acyltransferase, encoded by A1WE_RS01600 or WP_001122785.1.
- Glycerol 3-phosphate + NADP+ -> Dihydroxyacetone phosphate + H+ + NADPH in the cytosol. glycerol-3-phosphate dehydrogenase (NADP) (EC 1.1.1.94), encoded by A1WE_RS03725 or A1WE_RS03725. Rhea 11099; KEGG R00844; MetaNetX MNXR99877.
- Glycerol 3-phosphate + Ubiquinone-8 -> Dihydroxyacetone phosphate + Ubiquinol-8 in the cytosol. glycerol-3-phosphate dehydrogenase (ubiquinone-8) (EC 1.1.99.5), encoded by WP_000448157.1. MetaNetX MNXR69074.
- Glycerol 3-phosphate + Menaquinone 8 -> Dihydroxyacetone phosphate + Menaquinol 8 in the cytosol. glycerol-3-phosphate dehydrogenase (menaquinone-8) (EC 1.1.99.5), encoded by A1WE_RS04680 or (A1WE_RS10945 and (A1WE_RS10940 or WP_001209935.1)). MetaNetX MNXR26706.
- 2-Demethylmenaquinone 8 + Glycerol 3-phosphate -> 2-Demethylmenaquinol 8 + Dihydroxyacetone phosphate in the cytosol. glycerol-3-phosphate dehydrogenase (demethylmenaquinone-8) (EC 1.1.99.5), encoded by A1WE_RS04680 or (A1WE_RS10945 and (A1WE_RS10940 or WP_001209935.1)). MetaNetX MNXR69075.
- FAD + Glycerol 3-phosphate -> Dihydroxyacetone phosphate + FADH2 in the cytosol. glycerol 3 phosphate dehydrogenase FAD irreversible, encoded by (A1WE_RS10940 or WP_001209935.1) or A1WE_RS04680 or A1WE_RS10945 or WP_000448157.1.
- CDP-1,2-ditetradecanoylglycerol + L-serine -> CMP + H+ + phosphatidylserine (ditetradecanoyl, n-C14:0) in the cytosol. Phosphatidylserine syntase (n-C14:0) (EC 2.7.8.8), encoded by A1WE_RS09205. MetaNetX MNXR69813.
- H+ + phosphatidylserine (ditetradecanoyl, n-C14:0) -> CO2 + phosphatidylethanolamine (ditetradecanoyl, n-C14:0) in the cytosol. Phosphatidylserine decarboxylase (n-C14:0) (EC 4.1.1.65), encoded by A1WE_RS00755 or WP_000934942.1. MetaNetX MNXR69802.
- N-Acyl-L-amino acid + H2O <-> R total + H+ + L-2-Amino acid in the cytosol. N-Acyl-L-amino-acid amidohydrolase, encoded by WP_001277801.1.
- ATP + CoA + Pimelate -> AMP + Pimeloyl-CoA + Diphosphate in the cytosol. 6-carboxyhexanoate-CoA ligase (EC 6.2.1.14), no gene assigned. MetaNetX MNXR1141.
- 1,2-Diacyl-sn-glycerol (didodecanoyl, n-C12:0) + ATP -> ADP + H+ + 1,2-didodecanoyl-sn-glycerol 3-phosphate in the cytosol. diacylglycerol kinase (n-C12:0) (EC 2.7.1.107), encoded by A1WE_RS01420 or WP_000002907.1. MetaNetX MNXR94179.
- 1,2-Diacyl-sn-glycerol (ditetradecanoyl, n-C14:0) + ATP -> ADP + H+ + 1,2-ditetradecanoyl-sn-glycerol 3-phosphate in the cytosol. diacylglycerol kinase (n-C14:0) (EC 2.7.1.107), encoded by A1WE_RS01420 or WP_000002907.1. MetaNetX MNXR94180.
- 1,2-Diacyl-sn-glycerol (ditetradec-7-enoyl, n-C14:1) + ATP -> ADP + H+ + 1,2-ditetradec-7-enoyl-sn-glycerol 3-phosphate in the cytosol. diacylglycerol kinase (n-C14:1) (EC 2.7.1.107), encoded by WP_000002907.1 or A1WE_RS01420. MetaNetX MNXR94181.
- 1,2-Diacyl-sn-glycerol (dihexadecanoyl, n-C16:0) + ATP -> ADP + H+ + 1,2-dihexadecanoyl-sn-glycerol 3-phosphate in the cytosol. diacylglycerol kinase (n-C16:0) (EC 2.7.1.107), encoded by WP_000002907.1 or A1WE_RS01420. MetaNetX MNXR82117.
- 1,2-Diacyl-sn-glycerol (dihexadec-9-enoyl, n-C16:1) + ATP -> ADP + H+ + 1,2-dihexadec-9-enoyl-sn-glycerol 3-phosphate in the cytosol. diacylglycerol kinase (n-C16:1) (EC 2.7.1.107), encoded by WP_000002907.1 or A1WE_RS01420. MetaNetX MNXR94182.
- 1,2-Diacyl-sn-glycerol (dioctadecanoyl, n-C18:0) + ATP -> ADP + H+ + 1,2-dioctadecanoyl-sn-glycerol 3-phosphate in the cytosol. diacylglycerol kinase (n-C18:0) (EC 2.7.1.107), encoded by A1WE_RS01420 or WP_000002907.1. MetaNetX MNXR94183.
- 1,2-Diacyl-sn-glycerol (dioctadec-11-enoyl, n-C18:1) + ATP -> ADP + H+ + 1,2-dioctadec-11-enoyl-sn-glycerol 3-phosphate in the cytosol. diacylglycerol kinase (n-C18:1) (EC 2.7.1.107), encoded by A1WE_RS01420 or WP_000002907.1. MetaNetX MNXR94184.
- (2-Aminoethyl)phosphonate + CTP + H+ -> CMP-2-aminoethylphosphonate + Diphosphate in the cytosol. Ethanolamine-Phosphate Cytidylyltransferase (EC 2.7.7.14), encoded by A1WE_RS18340.
- sn-Glycero-3-phosphocholine + H2O -> Choline + Glycerol 3-phosphate + H+ in the cytosol. Glycerophosphodiester Phosphodiesterase (Glycerophosphocholine) (EC 3.1.4.2, 3.1.4.46), encoded by (WP_000073619.1 or WP_000779093.1 or A1WE_RS04535) or A1WE_RS10955. Rhea 16064; KEGG R01030; MetaNetX MNXR100410.
- Choline + NADP+ <-> betaine aldehyde + H+ + NADPH in the cytosol. Choline dehydrogenase (NADP), encoded by WP_000737378.1 or A1WE_RS03815 or WP_001519241.1 or WP_000234751.1 or A1WE_RS18165 or A1WE_RS20910 or A1WE_RS02305 or A1WE_RS14880 or WP_001058819.1 or A1WE_RS15760 or A1WE_RS00220.
- cholesterol + Phosphatidylcholine -> lysophosphatidylcholine + cholesterol ester in the cytosol. Phosphatidylcholine:Sterol O-Acyltransferase (EC 2.3.1.43), encoded by WP_000524990.1 or A1WE_RS17760 or WP_000638121.1. Rhea 21207; KEGG R02114.
- 2-Acyl-Sn-Glycero-3-Phosphocholine <-> lysophosphatidylcholine in the cytosol. Lysolecithin 2,3-acylmutase, encoded by WP_000071162.1 or A1WE_RS05910.
- 1,2-Dianteisoheptadecanoyl-sn-glycerol + ATP -> ADP + H+ + 1,2-dianteisoheptadecanoyl-sn-glycerol 3-phosphate (14-methyl-hexadecanoyl, anteiso-C17) in the cytosol. anteisoheptadecanoyl-Diacylglycerol kinase (EC 2.7.1.107), encoded by A1WE_RS01420 or WP_000002907.1. MetaNetX MNXR28711.
- 1,2-Dianteisopentadecanoyl-sn-glycerol + ATP -> ADP + H+ + 1,2-dianteisopentadecanoyl-sn-glycerol 3-phosphate (12-methyl-tetradecanoyl, anteiso-C15) in the cytosol. anteisopentadecanoyl-Diacylglycerol kinase (EC 2.7.1.107), encoded by A1WE_RS01420 or WP_000002907.1. MetaNetX MNXR28714.
- 1,2-Diisoheptadecanoyl-sn-glycerol + ATP -> ADP + H+ + 1,2-diisoheptadecanoyl-sn-glycerol 3-phosphate (15-methyl-hexadecanoyl, iso-C17) in the cytosol. isoheptadecanoyl-Diacylglycerol kinase (EC 2.7.1.107), encoded by A1WE_RS01420 or WP_000002907.1. MetaNetX MNXR28710.
- 1,2-Diisohexadecanoyl-sn-glycerol + ATP -> ADP + H+ + 1,2-diisohexadecanoyl-sn-glycerol 3-phosphate (14-methyl-pentadecanoyl, iso-C16) in the cytosol. isohexadecanoyl-Diacylglycerol kinase (EC 2.7.1.107), encoded by A1WE_RS01420 or WP_000002907.1. MetaNetX MNXR28715.
- 1,2-Diisopentadecanoyl-sn-glycerol + ATP -> ADP + H+ + 1,2-diisopentadecanoyl-sn-glycerol 3-phosphate (13-methyl-tetradecanoyl, iso-C15) in the cytosol. isopentadecanoyl-Diacylglycerol kinase (EC 2.7.1.107), encoded by WP_000002907.1 or A1WE_RS01420. MetaNetX MNXR28713.
- 1,2-Diisotetradecanoyl-sn-glycerol + ATP -> ADP + H+ + 1,2-diisotetradecanoyl-sn-glycerol 3-phosphate (12-methyl-tridecanoyl, iso-C14) in the cytosol. isotetradecanoyl-Diacylglycerol kinase (EC 2.7.1.107), encoded by A1WE_RS01420 or WP_000002907.1. MetaNetX MNXR28712.
- 1-Acyl-sn-glycero-3-phosphoethanolamine (n-C12:0) + H2O -> laurate + sn-Glycero-3-phosphoethanolamine + H+ in the cytosol. Lysophospholipase L1 (2-acylglycerophosphoethanolamine, n-C12:0) (EC 3.1.1.5), encoded by A1WE_RS02650 or WP_000487668.1. MetaNetX MNXR94194.
- sn-Glycero-3-phosphoethanolamine + H2O -> Ethanolamine + Glycerol 3-phosphate + H+ in the cytosol. Glycerophosphodiester phosphodiesterase (Glycerophosphoethanolamine) (EC 3.1.4.46), encoded by (WP_000779093.1 or A1WE_RS04535 or WP_000073619.1) or A1WE_RS10955. MetaNetX MNXR2803.
- 1-Acyl-sn-glycero-3-phosphoethanolamine (n-C14:0) + H2O -> sn-Glycero-3-phosphoethanolamine + H+ + tetradecanoate (n-C14:0) in the cytosol. Lysophospholipase L1 (2-acylglycerophosphoethanolamine, n-C14:0) (EC 3.1.1.5), encoded by WP_000487668.1 or A1WE_RS02650. MetaNetX MNXR3277.
- 1-Acyl-sn-glycero-3-phosphoethanolamine (n-C14:1) + H2O -> sn-Glycero-3-phosphoethanolamine + H+ + tetradecenoate (n-C14:1) in the cytosol. Lysophospholipase L1 (2-acylglycerophosphoethanolamine, n-C14:1) (EC 3.1.1.5), encoded by WP_000487668.1 or A1WE_RS02650. MetaNetX MNXR94195.
- 1-Acyl-sn-glycero-3-phosphoethanolamine (n-C16:0) + H2O -> sn-Glycero-3-phosphoethanolamine + H+ + Hexadecanoate (n-C16:0) in the cytosol. Lysophospholipase L1 (2-acylglycerophosphoethanolamine, n-C16:0) (EC 3.1.1.5), encoded by A1WE_RS02650 or WP_000487668.1. MetaNetX MNXR3279.
- 1-Acyl-sn-glycero-3-phosphoethanolamine (n-C16:1) + H2O -> sn-Glycero-3-phosphoethanolamine + H+ + Hexadecenoate (n-C16:1) in the cytosol. Lysophospholipase L1 (2-acylglycerophosphoethanolamine, n-C16:1) (EC 3.1.1.5), encoded by WP_000487668.1 or A1WE_RS02650. MetaNetX MNXR94196.
- 1-Acyl-sn-glycero-3-phosphoethanolamine (n-C18:0) + H2O -> sn-Glycero-3-phosphoethanolamine + H+ + octadecanoate (n-C18:0) in the cytosol. Lysophospholipase L1 (2-acylglycerophosphoethanolamine, n-C18:0) (EC 3.1.1.5), encoded by WP_000487668.1 or A1WE_RS02650. MetaNetX MNXR80382.
- 1-Acyl-sn-glycero-3-phosphoethanolamine (n-C18:1) + H2O -> sn-Glycero-3-phosphoethanolamine + H+ + octadecenoate (n-C18:1) in the cytosol. Lysophospholipase L1 (2-acylglycerophosphoethanolamine, n-C18:1) (EC 3.1.1.5), encoded by WP_000487668.1 or A1WE_RS02650. MetaNetX MNXR80383.
- 1-Acyl-sn-glycero-3-phosphoglycerol (n-C12:0) + H2O -> laurate + Glycerophosphoglycerol + H+ in the cytosol. Lysophospholipase L1 (2-acylglycerophosphoglycerol, n-C12:0) (EC 3.1.1.5), encoded by WP_000487668.1 or A1WE_RS02650. MetaNetX MNXR94197.
- Glycerophosphoglycerol + H2O -> Glycerol 3-phosphate + Glycerol + H+ in the cytosol. Glycerophosphodiester phosphodiesterase (Glycerophosphoglycerol) (EC 3.1.4.46), encoded by (WP_000073619.1 or WP_000779093.1 or A1WE_RS04535) or A1WE_RS10955. MetaNetX MNXR69183.
- 1-Acyl-sn-glycero-3-phosphoglycerol (n-C14:0) + H2O -> Glycerophosphoglycerol + H+ + tetradecanoate (n-C14:0) in the cytosol. Lysophospholipase L1 (2-acylglycerophosphoglycerol, n-C14:0) (EC 3.1.1.5), encoded by A1WE_RS02650 or WP_000487668.1. MetaNetX MNXR94198.
- 1-Acyl-sn-glycero-3-phosphoglycerol (n-C14:1) + H2O -> Glycerophosphoglycerol + H+ + tetradecenoate (n-C14:1) in the cytosol. Lysophospholipase L1 (2-acylglycerophosphoglycerol, n-C14:1) (EC 3.1.1.5), encoded by WP_000487668.1 or A1WE_RS02650. MetaNetX MNXR94199.
- 1-Acyl-sn-glycero-3-phosphoglycerol (n-C16:0) + H2O -> Glycerophosphoglycerol + H+ + Hexadecanoate (n-C16:0) in the cytosol. Lysophospholipase L1 (2-acylglycerophosphoglycerol, n-C16:0) (EC 3.1.1.5), encoded by WP_000487668.1 or A1WE_RS02650. MetaNetX MNXR94200.
- 1-Acyl-sn-glycero-3-phosphoglycerol (n-C16:1) + H2O -> Glycerophosphoglycerol + H+ + Hexadecenoate (n-C16:1) in the cytosol. Lysophospholipase L1 (2-acylglycerophosphoglycerol, n-C16:1) (EC 3.1.1.5), encoded by A1WE_RS02650 or WP_000487668.1. MetaNetX MNXR94201.
- 1-Acyl-sn-glycero-3-phosphoglycerol (n-C18:0) + H2O -> Glycerophosphoglycerol + H+ + octadecanoate (n-C18:0) in the cytosol. Lysophospholipase L1 (2-acylglycerophosphoglycerol, n-C18:0) (EC 3.1.1.5), encoded by A1WE_RS02650 or WP_000487668.1. MetaNetX MNXR94202.
- 1-Acyl-sn-glycero-3-phosphoglycerol (n-C18:1) + H2O -> Glycerophosphoglycerol + H+ + octadecenoate (n-C18:1) in the cytosol. Lysophospholipase L1 (2-acylglycerophosphoglycerol, n-C18:1) (EC 3.1.1.5), encoded by A1WE_RS02650 or WP_000487668.1. MetaNetX MNXR69346.
- 2-dodecanoyl-sn-glycerol 3-phosphate + H2O -> laurate + Glycerol 3-phosphate + 2 H+ in the cytosol. Lysophospholipase L2 (2-acylglycerophosphotidate, n-C12:0) (EC 3.1.1.5), encoded by WP_000487668.1 or A1WE_RS02650. MetaNetX MNXR69347.
- 2-tetradecanoyl-sn-glycerol 3-phosphate + H2O -> Glycerol 3-phosphate + 2 H+ + tetradecanoate (n-C14:0) in the cytosol. Lysophospholipase L2 (2-acylglycerophosphotidate, n-C14:0) (EC 3.1.1.5), encoded by A1WE_RS02650 or WP_000487668.1. MetaNetX MNXR69348.
- 2-tetradec-7-enoyl-sn-glycerol 3-phosphate + H2O -> Glycerol 3-phosphate + 2 H+ + tetradecenoate (n-C14:1) in the cytosol. Lysophospholipase L2 (2-acylglycerophosphotidate, n-C14:1) (EC 3.1.1.5), encoded by A1WE_RS02650 or WP_000487668.1. MetaNetX MNXR69349.
- 2-hexadecanoyl-sn-glycerol 3-phosphate + H2O -> Glycerol 3-phosphate + 2 H+ + Hexadecanoate (n-C16:0) in the cytosol. Lysophospholipase L2 (2-acylglycerophosphotidate, n-C16:0) (EC 3.1.1.5), encoded by WP_000487668.1 or A1WE_RS02650. MetaNetX MNXR83224.
- 2-hexadec-9-enoyl-sn-glycerol 3-phosphate + H2O -> Glycerol 3-phosphate + 2 H+ + Hexadecenoate (n-C16:1) in the cytosol. Lysophospholipase L2 (2-acylglycerophosphotidate, n-C16:1) (EC 3.1.1.5), encoded by A1WE_RS02650 or WP_000487668.1. MetaNetX MNXR80385.
- 2-octadecanoyl-sn-glycerol 3-phosphate + H2O -> Glycerol 3-phosphate + 2 H+ + octadecanoate (n-C18:0) in the cytosol. Lysophospholipase L2 (2-acylglycerophosphotidate, n-C18:0) (EC 3.1.1.5), encoded by WP_000487668.1 or A1WE_RS02650. MetaNetX MNXR83225.
- 2-octadec-11-enoyl-sn-glycerol 3-phosphate + H2O -> Glycerol 3-phosphate + 2 H+ + octadecenoate (n-C18:1) in the cytosol. Lysophospholipase L2 (2-acylglycerophosphotidate, n-C18:1) (EC 3.1.1.5), encoded by WP_000487668.1 or A1WE_RS02650. MetaNetX MNXR69352.
- 2-Acyl-sn-glycero-3-phosphoethanolamine (n-C12:0) + H2O -> laurate + sn-Glycero-3-phosphoethanolamine + H+ in the cytosol. Lysophospholipase L2 (2-acylglycerophosphoethanolamine, n-C12:0) (EC 3.1.1.5), encoded by A1WE_RS02650 or WP_000487668.1. MetaNetX MNXR94217.
- 2-Acyl-sn-glycero-3-phosphoethanolamine (n-C14:0) + H2O -> sn-Glycero-3-phosphoethanolamine + H+ + tetradecanoate (n-C14:0) in the cytosol. Lysophospholipase L2 (2-acylglycerophosphoethanolamine, n-C14:0) (EC 3.1.1.5), encoded by WP_000487668.1 or A1WE_RS02650. MetaNetX MNXR3312.
- 2-Acyl-sn-glycero-3-phosphoethanolamine (n-C14:1) + H2O -> sn-Glycero-3-phosphoethanolamine + H+ + tetradecenoate (n-C14:1) in the cytosol. Lysophospholipase L2 (2-acylglycerophosphoethanolamine, n-C14:1) (EC 3.1.1.5), encoded by A1WE_RS02650 or WP_000487668.1. MetaNetX MNXR94218.
- 2-Acyl-sn-glycero-3-phosphoethanolamine (n-C16:0) + H2O -> sn-Glycero-3-phosphoethanolamine + H+ + Hexadecanoate (n-C16:0) in the cytosol. Lysophospholipase L2 (2-acylglycerophosphoethanolamine, n-C16:0) (EC 3.1.1.5), encoded by A1WE_RS02650 or WP_000487668.1. MetaNetX MNXR69370.
- 2-Acyl-sn-glycero-3-phosphoethanolamine (n-C16:1) + H2O -> sn-Glycero-3-phosphoethanolamine + H+ + Hexadecenoate (n-C16:1) in the cytosol. Lysophospholipase L2 (2-acylglycerophosphoethanolamine, n-C16:1) (EC 3.1.1.5), encoded by WP_000487668.1 or A1WE_RS02650. MetaNetX MNXR94219.
- 2-Acyl-sn-glycero-3-phosphoethanolamine (n-C18:0) + H2O -> sn-Glycero-3-phosphoethanolamine + H+ + octadecanoate (n-C18:0) in the cytosol. Lysophospholipase L2 (2-acylglycerophosphoethanolamine, n-C18:0) (EC 3.1.1.5), encoded by WP_000487668.1 or A1WE_RS02650. MetaNetX MNXR69371.
- 2-Acyl-sn-glycero-3-phosphoethanolamine (n-C18:1) + H2O -> sn-Glycero-3-phosphoethanolamine + H+ + octadecenoate (n-C18:1) in the cytosol. Lysophospholipase L2 (2-acylglycerophosphoethanolamine, n-C18:1) (EC 3.1.1.5), encoded by WP_000487668.1 or A1WE_RS02650. MetaNetX MNXR94220.
- 2-Acyl-sn-glycero-3-phosphoglycerol (n-C12:0) + H2O -> laurate + Glycerophosphoglycerol + H+ in the cytosol. Lysophospholipase L2 (2-acylglycerophosphoglycerol, n-C12:0) (EC 3.1.1.5), encoded by WP_000487668.1 or A1WE_RS02650. MetaNetX MNXR94221.
- 2-Acyl-sn-glycero-3-phosphoglycerol (n-C14:0) + H2O -> Glycerophosphoglycerol + H+ + tetradecanoate (n-C14:0) in the cytosol. Lysophospholipase L2 (2-acylglycerophosphoglycerol, n-C14:0) (EC 3.1.1.5), encoded by A1WE_RS02650 or WP_000487668.1. MetaNetX MNXR94222.
- 2-Acyl-sn-glycero-3-phosphoglycerol (n-C14:1) + H2O -> Glycerophosphoglycerol + H+ + tetradecenoate (n-C14:1) in the cytosol. Lysophospholipase L2 (2-acylglycerophosphoglycerol, n-C14:1) (EC 3.1.1.5), encoded by WP_000487668.1 or A1WE_RS02650. MetaNetX MNXR94223.
- 2-Acyl-sn-glycero-3-phosphoglycerol (n-C16:0) + H2O -> Glycerophosphoglycerol + H+ + Hexadecanoate (n-C16:0) in the cytosol. Lysophospholipase L2 (2-acylglycerophosphoglycerol, n-C16:0) (EC 3.1.1.5), encoded by A1WE_RS02650 or WP_000487668.1. MetaNetX MNXR94224.
- 2-Acyl-sn-glycero-3-phosphoglycerol (n-C16:1) + H2O -> Glycerophosphoglycerol + H+ + Hexadecenoate (n-C16:1) in the cytosol. Lysophospholipase L2 (2-acylglycerophosphoglycerol, n-C16:1) (EC 3.1.1.5), encoded by WP_000487668.1 or A1WE_RS02650. MetaNetX MNXR94225.
- 2-Acyl-sn-glycero-3-phosphoglycerol (n-C18:0) + H2O -> Glycerophosphoglycerol + H+ + octadecanoate (n-C18:0) in the cytosol. Lysophospholipase L2 (2-acylglycerophosphoglycerol, n-C18:0) (EC 3.1.1.5), encoded by WP_000487668.1 or A1WE_RS02650. MetaNetX MNXR94226.
- 2-Acyl-sn-glycero-3-phosphoglycerol (n-C18:1) + H2O -> Glycerophosphoglycerol + H+ + octadecenoate (n-C18:1) in the cytosol. Lysophospholipase L2 (2-acylglycerophosphoglycerol, n-C18:1) (EC 3.1.1.5), encoded by WP_000487668.1 or A1WE_RS02650. MetaNetX MNXR94227.
- H2O + Serine phosphoethanolamine <-> O-phosphonatoethanaminium(1-) + H+ + L-serine in the cytosol. Serine-phosphoethanolamine ethanolaminephosphohydrolase, encoded by A1WE_RS06575.
- CTP + O-phosphonatoethanaminium(1-) + H+ -> CDP-ethanolamine(1-) + Diphosphate in the cytosol. Phosphoethanolamine Cytidyltransferase (EC 2.7.7.14), encoded by A1WE_RS18340. Rhea 24595; KEGG R02038; MetaNetX MNXR102498.
- 1-alkyl 2-acylglycerol + CDP-ethanolamine(1-) + H+ -> 1-alkyl 2-acylglycerol 3-phosphoethanolamine + CMP + H2O in the cytosol. Alkyl Acylglycerol Phosphoethanolamine Transferase, encoded by A1WE_RS22045 or WP_000964131.1.
- S-Adenosyl-L-methionine + O-phosphonatoethanaminium(1-) <-> N-methylethanolaminium phosphate(1-) + S-Adenosyl-L-homocysteine + H+ in the cytosol. S-Adenosyl-L-Methionine:Ethanolamine-Phosphate N-Methyltransferase (EC 2.1.1.103), encoded by WP_000139090.1. KEGG R02037; MetaNetX MNXR105345.
- N-methylethanolaminium phosphate(1-) + CTP + H+ <-> CDP-N-methylethanolamine + Diphosphate in the cytosol. CTP:N-methylethanolamine-phosphate cytidylyltransferase, encoded by WP_000246149.1 or A1WE_RS08565.